EMBL GEMs Klebsiella aerogenes KCTC 2190: Butanoate metabolism
Organism: Klebsiella aerogenes KCTC 2190
3 reactions and 6 genes.
The model file names no subsystems; reactions are grouped by the subsystem or pathway that their identifiers have in BiGG, VMH, KEGG or MetaCyc, so a group may be only a fragment of its pathway.

reaction | equation | compartment | EC | gene rule | PMID
ACTD: Acetoin dehydrogenase | NAD+ + R Acetoin -> H+ + NADH + Diacetyl | cytosol | 1.1.1.303 | YP_004593688.1 | -
ACTDa: Acetoin dehydrogenase | NADP+ + R Acetoin -> H+ + NADPH + Diacetyl | cytosol | - | YP_004593688.1 | -
HCO3E: HCO3 equilibration reaction | CO2 + H2O <-> H+ + Bicarbonate | cytosol | 4.2.1.1 | YP_004592171.1 or YP_004592172.1 or YP_004592485.1 or YP_004593285.1 or YP_004593732.1 (can also be spontaneous) | -